Glutathione metabolism in Methylocystis bryophila
Subsystem of mbry_add_from_modelseed_4 (xinlia/BuildGEM), a genome-scale metabolic model of Methylocystis bryophila. It holds 9 reactions.
The model file names no subsystems; reactions are grouped by the subsystem or pathway that their identifiers have in BiGG, VMH, KEGG or MetaCyc, so a group may be only a fragment of its pathway.

1. rxn12003 (rxn12003_c0), EC 3.4.11.1, 3.4.11.2, 3.4.11.23
   R-S-Cysteinylglycine + H2O → R-S-Alanine + Glycine  (cytosol)

2. gamma-L-Glutamyl-L-cysteine:glycine ligase (ADP-forming) (rxn00351_c0), EC 6.3.2.3
   gamma-Glutamylcysteine + ATP + Glycine → ADP + Phosphate + GSH + H+  (cytosol)

3. Glutathione:hydrogen-peroxide oxidoreductase (rxn00205_c0), EC 1.11.1.9
   2 GSH + H2O2 → Oxidized glutathione + 2 H2O  (cytosol)

4. RX:glutathione R-transferase (rxn06401_c0), EC 2.5.1.18
   RX + GSH → HX + R-S-Glutathione  (cytosol)

5. glutathione:NADP+ oxidoreductase (rxn00086_c0), EC 1.6.4.2, 1.8.1.7
   NADP + 2 GSH → NADPH + H+ + Oxidized glutathione  (cytosol)

6. Isocitrate:NADP+ oxidoreductase (decarboxylating) (rxn00198_c0), EC 1.1.1.42
   NADP + Isocitrate → NADPH + CO2 + 2-Oxoglutarate  (cytosol)

7. L-cysteinylglycine dipeptidase (rxn00650_c0), EC 3.4.11.1, 3.4.11.2, 3.4.11.23
   Cys-Gly + H2O → Glycine + L-Cysteine  (cytosol)

8. L-Glutamate:L-cysteine gamma-ligase (ADP-forming) (rxn00646_c0), EC 6.3.2.2
   ATP + L-Glutamate + L-Cysteine → ADP + Phosphate + H+ + gamma-Glutamylcysteine  (cytosol)

9. 5-oxo-L-proline amidohydrolase (ATP-hydrolysing) (rxn00186_c0), EC 3.5.2.9
   5-Oxoproline + 2 H2O + ATP → ADP + Phosphate + L-Glutamate + H+  (cytosol)